De Novo Triacylglycerol Biosynthesis TG(20:0/i-19:0/i-12:0) (SMP0034290, PW035192)

Organism: Homo sapiens
Category: Metabolic

Summary:
A triglyceride (TG, triacylglycerol, TAG, or triacylglyceride) is an ester derived from glycerol and three fatty acids. Triglycerides are the main constituents of body fat in humans and other animals, as well as vegetable fat. They are also present in the blood to enable the bidirectional transference of adipose fat and blood glucose from the liver, and are a major component of human skin oils. (Wikipedia) De novo biosynthesis of triglycerides is also known as the phosphatidic acid pathway, and it is mainly associated with the liver and adipose tissue. All membrane-localized enzymes are coloured dark green in the image. First, dihydroxyacetone phosphate (or glycerone phosphate) from glycolysis is used by the cytosolic enzyme glycerol-3-phosphate dehydrogenase [NAD(+)] to synthesize sn-glycerol 3-phosphate. Second, the mitochondrial outer membrane enzyme glycerol-3-phosphate acyltransferase esterifies an acyl-group to the sn-1 position of sn-glycerol 3-phosphate to form 1-acyl-sn-glycerol 3-phosphate (lysophosphatidic acid or LPA). The next three steps are localized to the endoplasmic reticulum membrane. The enzyme 1-acyl-sn-glycerol-3-phosphate acyltransferase converts LPA into phosphatidic acid (1,2-diacyl-sn-glycerol 3-phosphate) by esterifying an acyl-group to the sn-2 position of the glycerol backbone. Next, magnesium-dependent phosphatidate phosphatase catalyzes the conversion of phosphatidic acid into diacylglycerol. Last, the enzyme diacylglycerol O-acyltransferase synthesizes triacylglycerol from diacylglycerol and a fatty acyl-CoA.

Proteins:
Glycerol-3-phosphate acyltransferase 1, mitochondrial (GPAM, Q9HCL2); Glycerol-3-phosphate dehydrogenase [NAD(+)], cytoplasmic (GPD1, P21695); 1-acyl-sn-glycerol-3-phosphate acyltransferase alpha (AGPAT1, Q99943); Diacylglycerol O-acyltransferase 1 (DGAT1, O75907); Phosphatidate phosphatase LPIN1 (LPIN1, Q14693)

Metabolites:
Coenzyme A; DG(20:0/i-19:0/0:0); Dihydroxyacetone phosphate; Eicosanoyl-CoA; Glycerol 3-phosphate; Hydrogen Ion; Isododecanoyl-CoA; Isononadecanoyl-CoA; LPA(20:0/0:0); NAD; NADH; PA(20:0/i-19:0); Phosphate; TG(20:0/i-19:0/i-12:0); Water

Reactions and transport:
1. NADH + Dihydroxyacetone phosphate + Hydrogen Ion => NAD + Glycerol 3-phosphate; enzyme: Glycerol-3-phosphate dehydrogenase [NAD(+)], cytoplasmic (GPD1)
2. Eicosanoyl-CoA + Glycerol 3-phosphate => Coenzyme A + LPA(20:0/0:0); enzyme: Glycerol-3-phosphate acyltransferase 1, mitochondrial (GPAM)
3. LPA(20:0/0:0) + Isononadecanoyl-CoA => Coenzyme A + PA(20:0/i-19:0); enzyme: 1-acyl-sn-glycerol-3-phosphate acyltransferase alpha (AGPAT1)
4. PA(20:0/i-19:0) + Water => Phosphate + DG(20:0/i-19:0/0:0); enzyme: Phosphatidate phosphatase LPIN1 (LPIN1)
5. Isododecanoyl-CoA + DG(20:0/i-19:0/0:0) => Coenzyme A + TG(20:0/i-19:0/i-12:0); enzyme: Diacylglycerol O-acyltransferase 1 (DGAT1)

Linked pathways:
Glycolysis via Dihydroxyacetone phosphate

References:
PMID 18238778, PMID 21873652, PMID 16214399, PMID 8944226, PMID 24549054, PMID 7772607, PMID 14702039, PMID 17974005